# Vancomycin resistance - Alcanivorax sp. NBRC 101098
KEGG pathway aln01502
Organism: Alcanivorax sp. NBRC 101098 (Prokaryotes > Bacteria > other Gammaproteobacteria > Alcanivorax)
Derived from the reference map by orthology, which does not show that the pathway is active here.
Class: Human Diseases > Drug resistance: antimicrobial

Vancomycin (VCM) is a glycopeptide antibiotic agent that inhibits the synthesis of peptidolgycan in the production of bacterial cell walls. It is active in most Gram-positive bacteria and acts by binding to the D-Ala-D-Ala C-terminus of pentapeptide, thus blocking the addition of subunits to the peptidoglycan backbone. The resistance to VCM was first described among enterococci in the late 1980s in Europe. Subsequently, vancomycin-resistant enteococci (VRE) have been observed in many countries. The genes encoding resistance are carried on plasmids that can tranfer themselves from cell to cell and on tranponsons that can jump from plamids to the chromosome. Up to now, at least six resistance operon types are characterized, namely VanA, VanB, VanC, VanD, VanE and VanG. The VanA and VanB operons are detected on plasmids or in the chromosome, whereas the rest are found in the chromosome. In addition, Streptomyces, which is non-pathogenic, non-glycopeptide-producing actinomycete, also shows high-level resistance to VCM. In Streptomyces, novel genes (vanK and vanJ) are characterized with no counterparts found in the resistance clusters of pathogenic bacteria. The expression of vancomycin resistance pathway is induced by the VanS-VanR two component system, and D-Ala-D-Lac or D-Ala-D-Ser dipsipeptides are formed in place of D-Ala-D-Ala dipeptide. Thus, VCM cannot bind to pentadepsipeptide[D-Lac] or pentadepsipeptide[D-Ser]. The D-Ala-D-Lac variation shows high levels of resistance to VCM, especially in VanA type, wheras the D-Ala-D-Ser variation shows low levels of resistance. The modified pepidoglycan can interact with cross-linking enzymes (PBPs), thus cell wall is successfully formed.

## Genes
* AS19_06170: D-alanine--D-alanine ligase [K01921; EC 6.3.2.4]
* AS19_22400: alanine racemase [K01775; EC 5.1.1.1]
* AS19_06110: UDP-N-acetylmuramoyl-tripeptide--D-alanyl-D-alanine ligase [K01929; EC 6.3.2.10]
* AS19_06120: phospho-N-acetylmuramoyl-pentapeptide-transferase [K01000; EC 2.7.8.13]
* AS19_06150: UDP-N-acetylglucosamine--N-acetylmuramyl-(pentapeptide)pyrophosphoryl-undecaprenol N-acetylglucosamine transferase [K02563; EC 2.4.1.227]
